CoA synthesis in Acinetobacter radioresistens SK82
Subsystem of AGORA2 Acinetobacter radioresistens SK82, a genome-scale metabolic model of Acinetobacter radioresistens SK82, version 2.01. It holds 12 reactions and 11 genes.

1. acyl-carrier protein synthase, EC 2.7.8.7
   apoprotein + CoA -> acyl carrier protein + H+ + adenosine 3,5-bismonophosphate(4-)  (cytosol)
   MetaNetX MNXR81542

2. ATP:Pantothenate 4-Phosphotransferase, EC 2.7.1.33
   ATP + pantetheine <-> ADP + H+ + Pantetheine 4-phosphate  (cytosol)
   Genes: 596318.3.568_9.peg or 596318.3.569_9.peg
   MetaNetX MNXR5843

3. Phosphopantetheine Adenylyltransferase (Ec 2.7.7.3)
   ATP + H+ + Pantetheine 4-phosphate -> Dephospho-CoA + Diphosphate  (cytosol)
   Genes: 596318.3.780_15.peg
   MetaNetX MNXR4514

4. Dephospho Coenzyme A Kinase, EC 2.7.1.24
   ATP + Dephospho-CoA -> ADP + CoA + H+  (cytosol)
   Genes: 596318.3.1587_12.peg
   Rhea 18248; KEGG R00130; MetaNetX MNXR97762

5. 2 dehydropantoate formaldehyde lyase 3 methyl 2 oxobutanoate forming
   2-Dehydropantoate <-> 3-methyl-2-oxobutanoate + formaldehyde  (cytosol)
   Genes: ACIRA0001_RS07120
   MetaNetX MNXR7147

6. 3-methyl-2-oxobutanoate hydroxymethyltransferase, EC 2.1.2.11
   3-methyl-2-oxobutanoate + H2O + 5,10-Methylenetetrahydrofolate -> 2-Dehydropantoate + 5,6,7,8-Tetrahydrofolate  (cytosol)
   Genes: 596318.3.2638.peg
   MetaNetX MNXR3626

7. 2 dehydropantoate 2 reductase, EC 1.1.1.169
   2-Dehydropantoate + H+ + NADPH <-> NADP+ + (R)-Pantoate  (cytosol)
   Genes: ACIRA0001_RS14040 or WP_005016389.1
   MetaNetX MNXR1788

8. pantothenate synthase, EC 6.3.2.1
   beta-alanine + ATP + (R)-Pantoate -> AMP + H+ + (R)-Pantothenate + Diphosphate  (cytosol)
   Genes: 596318.3.2637.peg
   MetaNetX MNXR4088

9. Pantothenate Kinase, EC 2.7.1.33
   ATP + (R)-Pantothenate -> D-4-Phosphopantothenate + ADP + H+  (cytosol)
   Genes: 596318.3.568_9.peg or 596318.3.569_9.peg
   Rhea 16376; KEGG R03018; MetaNetX MNXR103050

10. Phosphopantothenate-Cysteine Ligase, EC 6.3.2.-, 6.3.2.5
   D-4-Phosphopantothenate + ATP + L-cysteine -> N-((R)-4-Phosphopantothenoyl)-L-cysteine + AMP + H+ + Diphosphate  (cytosol)
   Genes: ACIRA0001_RS06635
   Rhea 25159; KEGG R04230; MetaNetX MNXR103120

11. Phosphopantothenoylcysteine Decarboxylase, EC 4.1.1.36
   N-((R)-4-Phosphopantothenoyl)-L-cysteine + H+ -> CO2 + Pantetheine 4-phosphate  (cytosol)
   Genes: 596318.3.1277.peg
   Rhea 16796; KEGG R03269; MetaNetX MNXR103098

12. (R)-4-Phosphopantothenate:L-Cysteine Ligase Ec:6.3.2.5
   D-4-Phosphopantothenate + CTP + L-cysteine -> N-((R)-4-Phosphopantothenoyl)-L-cysteine + CMP + H+ + Diphosphate  (cytosol)
   Genes: 596318.3.1277.peg
   MetaNetX MNXR4400

Genes: ACIRA0001_RS07120, 596318.3.1587_12.peg, ACIRA0001_RS14040, WP_005016389.1, 596318.3.2638.peg, 596318.3.2637.peg, 596318.3.568_9.peg, 596318.3.569_9.peg, 596318.3.1277.peg, ACIRA0001_RS06635, 596318.3.780_15.peg